Pathway: Sulfur metabolism - Bifidobacterium breve UCC2003
KEGG pathway bbru00920
Organism: Bifidobacterium breve UCC2003 (Prokaryotes > Bacteria > Actinomycetota > Bifidobacterium)
The steps and any description are KEGG's general ones. This genome's genes are matched to them by orthology.
Class: Metabolism > Energy metabolism

Sulfur is an essential element for life and the metabolism of organic sulfur compounds plays an important role in the global sulfur cycle. Sulfur occurs in various oxidation states ranging from +6 in sulfate to -2 in sulfide (H2S). Sulfate reduction can occur in both an energy consuming assimilatory pathway and an energy producing dissimilatory pathway. The assimilatory pathway, which is found in a wide range of organisms, produces reduced sulfur compounds for the biosynthesis of S-containing amino acids and does not lead to direct excretion of sulfide. In the dissimilatory pathway, which is restricted to obligatory anaerobic bacterial and archaeal lineages, sulfate (or sulfur) is the terminal electron acceptor of the respiratory chain producing large quantities of inorganic sulfide. Both pathways start from the activation of sulfate by reaction with ATP to form adenylyl sulfate (APS). In the assimilatory pathway APS is converted to 3'-phosphoadenylyl sulfate (PAPS) and then reduced to sulfite, and sulfite is further reduced to sulfide by the assimilatory sulfite reductase. In the dissimilatory pathway APS is directly reduced to sulfite, and sulfite is further reduced to sulfide by the dissimilatory sulfite reductase. The capacity for oxidation of sulfur is quite widespread among bacteria and archaea, comprising phototrophs and chemolithoautotrophs. The SOX (sulfur-oxidation) system is a well-known sulfur oxidation pathway and is found in both photosynthetic and non-photosynthetic sulfur-oxidizing bacteria. Green sulfur bacteria and purple sulfur bacteria carry out anoxygenic photosynthesis with reduced sulfur compounds such as sulfide and elemental sulfur, as well as thiosulfate (in some species with the SOX system), as the electron donor for photoautotrophic growth. In some chemolithoautotrophic sulfur oxidizers (such as Thiobacillus denitrificans), it has been suggested that dissimilatory sulfur reduction enzymes operate in the reverse direction, forming a sulfur oxidation pathway from sulfite to APS and then to sulfate.

Reactions:
O-Succinyl-L-homoserine + Hydrogen sulfide => Succinate + L-Homocysteine. O-Succinyl-L-homoserine + Hydrogen sulfide <=> L-Homocysteine + Succinate (R01288, EC 2.5.1.48). Catalysed by cystathionine gamma-synthase: metB (Bbr_0539).
L-Homoserine => O-Succinyl-L-homoserine. Succinyl-CoA + L-Homoserine <=> CoA + O-Succinyl-L-homoserine (R01777, EC 2.3.1.46). Catalysed by homoserine O-succinyltransferase/O-acetyltransferase: metA (Bbr_0322).
